MetaCyc:L-arginine biosynthesis II (acetyl cycle) in an organism or community that the file does not name
Subsystem of Model Exported from COBRA Toolbox (emilpaulitz/PCM), a genome-scale metabolic model of an organism or community that the file does not name. It holds 19 reactions and 12 genes.

1. CBP synthase (CBPS_h), EC 6.3.5.5
   H2O, water + 2 Adenosine 5-triphosphate + Glutamine + Bicarbonate + 3.20594 prot_G00370 + 1.25706 prot_G00704 -> 2 Adenosine 5-diphosphate + Orthophosphate + Glutamate + 2 H+, proton + Carbamoyl phosphate  (chloroplast)
   Genes: ATBur_0_1G36520 and ATBur_0_3G36790

2. ATP:N-acetyl-L-glutamate 5-phosphotransferase (reversible) (R02649_REV), EC 2.7.2.8
   Adenosine 5-diphosphate + N-Acetyl-L-glutamate 5-phosphate + 0.0445348 prot_G00772 -> Adenosine 5-triphosphate + H+, proton + N-Acetyl-L-glutamate  (chloroplast)
   Genes: ATBur_0_3G52600

3. Gln synthetase (GlnS_h), EC 6.3.1.2
   Adenosine 5-triphosphate + Glutamate + Ammonia + 1.55063 prot_G01308 -> Adenosine 5-diphosphate + Orthophosphate + Glutamine + H+, proton  (chloroplast)
   Genes: ATBur_0_5G36030

4. acetyl-CoA:L-glutamate N-acetyltransferase (R00259_EXP_1), EC 2.3.1.1
   [FA0705] CoA 2:0 [Acetyl coenzyme A] + Glutamate + H+, proton + 23.9241 prot_Q84JF4 -> N-Acetyl-L-glutamate + CoA  (chloroplast)
   Genes: At2g22910

5. acetyl-CoA:L-glutamate N-acetyltransferase (reversible) (R00259_REV_EXP_1), EC 2.3.1.1
   N-Acetyl-L-glutamate + CoA + 23.9241 prot_Q84JF4 -> [FA0705] CoA 2:0 [Acetyl coenzyme A] + Glutamate + H+, proton  (chloroplast)
   Genes: At2g22910

6. acetyl-CoA:L-glutamate N-acetyltransferase (R00259_EXP_2), EC 2.3.1.1
   [FA0705] CoA 2:0 [Acetyl coenzyme A] + Glutamate + H+, proton + 17.3483 prot_Q9ZUR7 -> N-Acetyl-L-glutamate + CoA  (chloroplast)
   Genes: At2g37500

7. acetyl-CoA:L-glutamate N-acetyltransferase (reversible) (R00259_REV_EXP_2), EC 2.3.1.1
   N-Acetyl-L-glutamate + CoA + 17.3483 prot_Q9ZUR7 -> [FA0705] CoA 2:0 [Acetyl coenzyme A] + Glutamate + H+, proton  (chloroplast)
   Genes: At2g37500

8. acetyl-CoA:L-glutamate N-acetyltransferase (R00259_EXP_3), EC 2.3.1.1
   [FA0705] CoA 2:0 [Acetyl coenzyme A] + Glutamate + H+, proton + 24.0011 prot_B5X4Z4 -> N-Acetyl-L-glutamate + CoA  (chloroplast)
   Genes: At4g37670

9. acetyl-CoA:L-glutamate N-acetyltransferase (reversible) (R00259_REV_EXP_3), EC 2.3.1.1
   N-Acetyl-L-glutamate + CoA + 24.0011 prot_B5X4Z4 -> [FA0705] CoA 2:0 [Acetyl coenzyme A] + Glutamate + H+, proton  (chloroplast)
   Genes: At4g37670

10. N2-Acetyl-L-ornithine:2-oxoglutarate aminotransferase (reversible) (R02283_REV), EC 2.6.1.11
   Glutamate + N-Acetyl-L-glutamate 5-semialdehyde + 7.27222 prot_G00067 -> alpha-Ketoglutarate, 2-Oxoglutarate + H+, proton + N-Acetylornithine  (chloroplast)
   Genes: ATBur_0_1G72450

11. N2-Acetyl-L-ornithine:2-oxoglutarate aminotransferase (R02283), EC 2.6.1.11
   alpha-Ketoglutarate, 2-Oxoglutarate + H+, proton + N-Acetylornithine + 7.27222 prot_G00067 -> Glutamate + N-Acetyl-L-glutamate 5-semialdehyde  (chloroplast)
   Genes: ATBur_0_1G72450

12. N-acetyl-L-glutamate-5-semialdehyde:NADP+ 5-oxidoreductase (phosphrylating) (R03443), EC 1.2.1.38
   NADP+ + Orthophosphate + H+, proton + N-Acetyl-L-glutamate 5-semialdehyde + 6.93603 prot_G00518 -> NADPH + N-Acetyl-L-glutamate 5-phosphate  (chloroplast)
   Genes: ATBur_0_2G19660

13. N-acetyl-L-glutamate-5-semialdehyde:NADP+ 5-oxidoreductase (phosphrylating) (reversible) (R03443_REV), EC 1.2.1.38
   NADPH + N-Acetyl-L-glutamate 5-phosphate + 6.93603 prot_G00518 -> NADP+ + Orthophosphate + H+, proton + N-Acetyl-L-glutamate 5-semialdehyde  (chloroplast)
   Genes: ATBur_0_2G19660

14. 2-(Nomega-L-arginino)succinate arginine-lyase (fumarate-forming) (reversible) (R01086_REV), EC 4.3.2.1
   L-Arginine + 2 H+, proton + Fumarate + 0.00456731 prot_G01333 -> N-(L-Arginino)succinate  (chloroplast)
   Genes: ATBur_0_5G19250

15. 2-(Nomega-L-arginino)succinate arginine-lyase (fumarate-forming) (R01086), EC 4.3.2.1
   N-(L-Arginino)succinate + 0.00456731 prot_G01333 -> L-Arginine + 2 H+, proton + Fumarate  (chloroplast)
   Genes: ATBur_0_5G19250

16. ATP:N-acetyl-L-glutamate 5-phosphotransferase (R02649), EC 2.7.2.8
   Adenosine 5-triphosphate + H+, proton + N-Acetyl-L-glutamate + 0.0445348 prot_G00772 -> Adenosine 5-diphosphate + N-Acetyl-L-glutamate 5-phosphate  (chloroplast)
   Genes: ATBur_0_3G52600

17. L-Citrulline:L-aspartate ligase (AMP-forming) (R01954), EC 6.3.4.5
   Adenosine 5-triphosphate + Aspartate + L-Citrulline + 0.723346 prot_G00979 -> Adenosine 5-monophosphate + Diphosphate, Pyrophosphate + N-(L-Arginino)succinate  (chloroplast)
   Genes: ATBur_0_4G31930

18. Carbamoyl-phosphate:L-ornithine carbamoyltransferase (R01398), EC 2.1.3.3
   L-Ornithine + Carbamoyl phosphate + 0.0126741 prot_G00207 -> Orthophosphate + L-Citrulline  (chloroplast)
   Genes: ATBur_0_1G67400

19. Carbamoyl-phosphate:L-ornithine carbamoyltransferase (reversible) (R01398_REV), EC 2.1.3.3
   Orthophosphate + L-Citrulline + 0.105617 prot_G00207 -> L-Ornithine + Carbamoyl phosphate  (chloroplast)
   Genes: ATBur_0_1G67400

Genes: ATBur_0_1G36520, ATBur_0_3G36790, ATBur_0_5G36030, At2g22910, At2g37500, At4g37670, ATBur_0_5G19250, ATBur_0_1G67400, ATBur_0_4G31930, ATBur_0_1G72450, ATBur_0_3G52600, ATBur_0_2G19660